A KEGG organism pathway
Organism: Rhodovulum sp. MB263 (Prokaryotes > Bacteria > Alphaproteobacteria > Rhodovulum)
The steps and any description are KEGG's general ones. This genome's genes are matched to them by orthology.

[Genes]
  B5V46_03610: single-stranded-DNA-specific exonuclease RecJ [K07462; EC 3.1.-.-]
  B5V46_11815: single-stranded DNA-binding protein [K03111]
  B5V46_15930: single-stranded DNA-binding protein [K03111]
  B5V46_18120: single-stranded DNA-binding protein [K03111]
  B5V46_16635: DNA replication/repair protein RecF [K03629]
  B5V46_03190: DNA repair protein RecO [K03584]
  B5V46_02685: recombination protein RecR [K06187]
  B5V46_07595: recombinase RecA [K03553]
  B5V46_14045: DNA polymerase I [K02335; EC 2.7.7.7]
  B5V46_04825: Holliday junction branch migration protein RuvA [K03550]
  B5V46_04830: Holliday junction branch migration DNA helicase RuvB [K03551; EC 5.6.2.4]
  B5V46_04820: crossover junction endodeoxyribonuclease RuvC [K01159; EC 3.1.21.10]
  B5V46_09545: ATP-dependent DNA helicase RecG [K03655; EC 5.6.2.4]
  B5V46_03395: DNA polymerase III subunit alpha [K02337; EC 2.7.7.7]
  B5V46_16630: DNA polymerase III subunit beta [K02338; EC 2.7.7.7]
  B5V46_02675: DNA polymerase III subunit gamma/tau [K02343; EC 2.7.7.7]
  B5V46_01940: DNA polymerase III subunit delta [K02340; EC 2.7.7.7]
  B5V46_12275: DNA polymerase III subunit delta' [K02341; EC 2.7.7.7]
  B5V46_02395: exonuclease [K02342; EC 2.7.7.7]
  B5V46_00375: DNA polymerase III subunit epsilon [K02342; EC 2.7.7.7]
  B5V46_11415: DNA polymerase III subunit chi [K02339; EC 2.7.7.7]
  B5V46_13120: primosomal protein N' [K04066; EC 5.6.2.4]

This pathway is Homologous recombination - Rhodovulum sp. MB263.
KEGG pathway rhm03440
Class: Genetic Information Processing > Replication and repair
